staphyloxanthin biosynthesis in Cutibacterium acnes SK137
Subsystem of 553199.9 (emmamglass/PATHGENN), a genome-scale metabolic model of Cutibacterium acnes SK137. It holds 3 reactions and 1 gene.
The model file names no subsystems; reactions are grouped by the subsystem or pathway that their identifiers have in BiGG, VMH, KEGG or MetaCyc, so a group may be only a fragment of its pathway.
The model names genes by KEGG entries, such as mgg:MPLG2_2121. These are probably homologs, not this organism's own genes.

- FADH2 + 4,4'-Diaponeurosporene → (6E,8E,10E,12E,14E,16E,18E)-2,6,10,15,19,23-hexamethyltetracosa-2,6,8,10,12,14,16,18,22-nonaene + FAD in the cytosol. 4,4'-Diapophytoene:Fad Oxidoreductase (EC 1.3.8.2), encoded by mgg:MPLG2_2121.
- (6E,8E,10E,12E,14E,16E,18E)-2,6,10,15,19,23-hexamethyltetracosa-2,6,8,10,12,14,16,18,22-nonaene + FADH2 → FAD + (6E,8E,10E,12E,14E,18E)-2,6,10,15,19,23-hexamethyltetracosa-2,6,8,10,12,14,18,22-octaene in the cytosol. 4,4'-Diapophytoene:Fad Oxidoreductase (EC 1.3.8.2), encoded by mgg:MPLG2_2121.
- (6E,8E,10E,12E,14E,18E)-2,6,10,15,19,23-hexamethyltetracosa-2,6,8,10,12,14,18,22-octaene + FADH2 → Dehydrosqualene + FAD in the cytosol. 4,4'-Diapophytoene:Fad Oxidoreductase (EC 1.3.8.2), encoded by mgg:MPLG2_2121.